Glycolysis / Gluconeogenesis - Rhodoferax sp. AJA081-3
KEGG pathway rhoa00010
Organism: Rhodoferax sp. AJA081-3 (Prokaryotes > Bacteria > Betaproteobacteria > Rhodoferax)
Genes are placed on KEGG's reference pathway by orthology. The organism may not use every step.
Class: Metabolism > Carbohydrate metabolism

[Glycolysis (Embden-Meyerhof pathway), glucose => pyruvate (module M00001, complete in this genome)]
1) alpha-D-Glucose => alpha-D-Glucose 6-phosphate. ATP + alpha-D-Glucose <=> ADP + alpha-D-Glucose 6-phosphate (R01786, EC 2.7.1.2). Catalysed by glucokinase: HZ993_06300, glk (HZ993_06305).
2) alpha-D-Glucose 6-phosphate <=> D-Fructose 6-phosphate (R13199, EC 5.3.1.9). Catalysed by glucose-6-phosphate isomerase: pgi (HZ993_09700).
3) D-Fructose 6-phosphate => D-Fructose 1,6-bisphosphate. ATP + D-Fructose 6-phosphate <=> ADP + D-Fructose 1,6-bisphosphate (R00756, EC 2.7.1.11). Catalysed by ATP-dependent phosphofructokinase / diphosphate-dependent phosphofructokinase: HZ993_05995, HZ993_21945.
4) D-Fructose 1,6-bisphosphate <=> Glycerone phosphate + D-Glyceraldehyde 3-phosphate (R01068, EC 4.1.2.13). Catalysed by fructose-bisphosphate aldolase, class II: HZ993_15960.
5) Glycerone phosphate <=> D-Glyceraldehyde 3-phosphate. D-Glyceraldehyde 3-phosphate <=> Glycerone phosphate (R01015, EC 5.3.1.1). Catalysed by triosephosphate isomerase (TIM): HZ993_00035.
6) D-Glyceraldehyde 3-phosphate <=> 3-Phospho-D-glyceroyl phosphate. D-Glyceraldehyde 3-phosphate + Orthophosphate + NAD+ <=> 3-Phospho-D-glyceroyl phosphate + NADH + H+ (R01061, EC 1.2.1.12). Catalysed by glyceraldehyde 3-phosphate dehydrogenase (phosphorylating): gap (HZ993_15570).
7) 3-Phospho-D-glyceroyl phosphate <=> 3-Phospho-D-glycerate. ATP + 3-Phospho-D-glycerate <=> ADP + 3-Phospho-D-glyceroyl phosphate (R01512, EC 2.7.2.3). Catalysed by phosphoglycerate kinase: HZ993_15940.
8) 3-Phospho-D-glycerate <=> 2-Phospho-D-glycerate. 2-Phospho-D-glycerate <=> 3-Phospho-D-glycerate (R01518, EC 5.4.2.11). Catalysed by 2,3-bisphosphoglycerate-dependent phosphoglycerate mutase: gpmA (HZ993_21335); 2,3-bisphosphoglycerate-dependent phosphoglycerate mutase: HZ993_10075.
9) 2-Phospho-D-glycerate <=> Phosphoenolpyruvate. 2-Phospho-D-glycerate <=> Phosphoenolpyruvate + H2O (R00658, EC 4.2.1.11). Catalysed by enolase 1/2/3: eno (HZ993_07085).
10) Phosphoenolpyruvate => Pyruvate. ATP + Pyruvate <=> ADP + Phosphoenolpyruvate (R00200, EC 2.7.1.40). Catalysed by pyruvate kinase: pyk (HZ993_15955).

[Gluconeogenesis, oxaloacetate => fructose-6P (module M00003, complete in this genome)]
1) Oxaloacetate => Phosphoenolpyruvate. GTP + Oxaloacetate <=> GDP + Phosphoenolpyruvate + CO2 (R00431, EC 4.1.1.32). Catalysed by phosphoenolpyruvate carboxykinase (GTP): HZ993_14170. Alternatively: ITP + Oxaloacetate <=> IDP + Phosphoenolpyruvate + CO2 (R00726, EC 4.1.1.32). Catalysed by phosphoenolpyruvate carboxykinase (GTP): HZ993_14170.
2) Phosphoenolpyruvate <=> 2-Phospho-D-glycerate. Reaction R00658 (eno), as in step 9 of module M00001.
3) 2-Phospho-D-glycerate <=> 3-Phospho-D-glycerate. Reaction R01518 (gpmA, HZ993_10075), as in step 8 of module M00001.
4) 3-Phospho-D-glycerate <=> 3-Phospho-D-glyceroyl phosphate. Reaction R01512 (HZ993_15940), as in step 7 of module M00001.
5) 3-Phospho-D-glyceroyl phosphate <=> D-Glyceraldehyde 3-phosphate. Reaction R01061 (gap), as in step 6 of module M00001.
6) D-Glyceraldehyde 3-phosphate <=> Glycerone phosphate. Reaction R01015 (HZ993_00035), as in step 5 of module M00001.
7) Glycerone phosphate + D-Glyceraldehyde 3-phosphate <=> D-Fructose 1,6-bisphosphate. Reaction R01068 (HZ993_15960), as in step 4 of module M00001.
8) D-Fructose 1,6-bisphosphate => D-Fructose 6-phosphate. D-Fructose 1,6-bisphosphate + H2O <=> D-Fructose 6-phosphate + Orthophosphate (R00762, EC 3.1.3.11). Catalysed by fructose-1,6-bisphosphatase I: HZ993_08475.

[Pyruvate oxidation, pyruvate => acetyl-CoA (module M00307, complete in this genome)]
1) Pyruvate + Thiamin diphosphate => 2-(alpha-Hydroxyethyl)thiamine diphosphate. Pyruvate + Thiamin diphosphate <=> 2-(alpha-Hydroxyethyl)thiamine diphosphate + CO2 (R00014, EC 1.2.4.1). Catalysed by pyruvate dehydrogenase E1 component: aceE (HZ993_00890), mdeB (HZ993_05935).
2) 2-(alpha-Hydroxyethyl)thiamine diphosphate + Enzyme N6-(lipoyl)lysine <=> [Dihydrolipoyllysine-residue acetyltransferase] S-acetyldihydrolipoyllysine + Thiamin diphosphate (R03270, EC 1.2.4.1). Catalysed by pyruvate dehydrogenase E1 component: aceE, mdeB.
3) [Dihydrolipoyllysine-residue acetyltransferase] S-acetyldihydrolipoyllysine <=> Acetyl-CoA + Enzyme N6-(dihydrolipoyl)lysine. Acetyl-CoA + Enzyme N6-(dihydrolipoyl)lysine <=> CoA + [Dihydrolipoyllysine-residue acetyltransferase] S-acetyldihydrolipoyllysine (R02569, EC 2.3.1.12). Catalysed by pyruvate dehydrogenase E2 component (dihydrolipoyllysine-residue acetyltransferase): aceF (HZ993_00895).
* Alternative to steps 1-3: Pyruvate => Acetyl-CoA. Pyruvate + CoA + NAD+ <=> Acetyl-CoA + CO2 + NADH + H+ (R00209, EC 1.2.1.104). Catalysed by pyruvate dehydrogenase E1 component: aceE, mdeB; dihydrolipoyl dehydrogenase: lpdA (HZ993_00900), lpdA (HZ993_01875), lpdA (HZ993_12505), HZ993_21780; pyruvate dehydrogenase E2 component (dihydrolipoyllysine-residue acetyltransferase): aceF.
4) Enzyme N6-(dihydrolipoyl)lysine <=> Enzyme N6-(lipoyl)lysine. Enzyme N6-(dihydrolipoyl)lysine + NAD+ <=> Enzyme N6-(lipoyl)lysine + NADH + H+ (R07618, EC 1.8.1.4). Catalysed by dihydrolipoyl dehydrogenase: lpdA, HZ993_21780.

[Further reactions]
* beta-D-Glucose => beta-D-Glucose 6-phosphate. ATP + beta-D-Glucose <=> ADP + beta-D-Glucose 6-phosphate (R01600, EC 2.7.1.2). Catalysed by glucokinase: HZ993_06300, glk.
* alpha-D-Glucose 6-phosphate <=> beta-D-Glucose 6-phosphate (R02739, EC 5.3.1.9). Catalysed by glucose-6-phosphate isomerase: pgi.
* alpha-D-Glucose 6-phosphate <=> beta-D-Fructose 6-phosphate (R02740, EC 5.3.1.9). Catalysed by glucose-6-phosphate isomerase: pgi.
* D-Fructose 6-phosphate <=> D-Fructose 1,6-bisphosphate. Diphosphate + D-Fructose 6-phosphate <=> Orthophosphate + D-Fructose 1,6-bisphosphate (R00764, EC 2.7.1.90). Catalysed by ATP-dependent phosphofructokinase / diphosphate-dependent phosphofructokinase: HZ993_05995, HZ993_21945.
* Pyruvate <=> Phosphoenolpyruvate. ATP + Pyruvate + H2O <=> AMP + Phosphoenolpyruvate + Orthophosphate (R00199, EC 2.7.9.2). Catalysed by pyruvate, water dikinase: ppsA (HZ993_03115).
* Acetate => Acetyl-CoA. ATP + Acetate + CoA <=> AMP + Diphosphate + Acetyl-CoA (R00235, EC 6.2.1.1). Catalysed by acetyl-CoA synthetase: acs (HZ993_04980), HZ993_08450.
* Acetaldehyde <=> Acetate. Acetaldehyde + NADP+ + H2O <=> Acetate + NADPH + H+ (R00711, EC 1.2.1.-). Catalysed by aldehyde dehydrogenase: HZ993_21485.
* Ethanol <=> Acetaldehyde. Ethanol + NADP+ <=> Acetaldehyde + NADPH + H+ (R00746, EC 1.1.1.2). Catalysed by alcohol/geraniol dehydrogenase (NADP+): HZ993_21810.
* Ethanol <=> Acetaldehyde. Ethanol + NAD+ <=> Acetaldehyde + NADH + H+ (R00754, EC 1.1.1.1). Catalysed by alcohol dehydrogenase: HZ993_00315; S-(hydroxymethyl)glutathione dehydrogenase / alcohol dehydrogenase: HZ993_10080.

[Modules complete in this genome]
* Glycolysis, core module involving three-carbon compounds (M00002)
* Gluconeogenesis, oxaloacetate => fructose-6P (M00003)
* Glycolysis (Embden-Meyerhof pathway), glucose => pyruvate (M00001)
* Pyruvate oxidation, pyruvate => acetyl-CoA (M00307)
